KB1 (AGStecher/OMM12-Resource): GDP-mannose biosynthesis
Organism: Enterococcus faecalis
7 reactions and 3 genes.

1. D-glucose-6-phosphate aldose-ketose-isomerase (rxn00558_c0), EC 5.3.1.9
   D-glucose-6-phosphate ⇌ D-fructose-6-phosphate  (cytosol)
   Genes: QQR12115_1

2. D-mannose-6-phosphate aldose-ketose-isomerase (rxn00559_c0), EC 5.3.1.8
   D-mannose-6-phosphate ⇌ D-fructose-6-phosphate  (cytosol)
   Genes: QQR12916_1

3. beta-D-Glucose 6-phosphate ketol-isomerase (rxn02380_c0), EC 5.3.1.9
   beta-D-Glucose 6-phosphate ⇌ D-fructose-6-phosphate  (cytosol)
   Genes: QQR12115_1

4. D-Mannose 6-phosphate 1,6-phosphomutase (rxn01329_c0), EC 5.4.2.8, 2.7.5.7
   D-mannose-6-phosphate ⇌ D-Mannose1-phosphate  (cytosol)
   Genes: QQR12688_1

5. alpha-D-Glucose 6-phosphate ketol-isomerase (rxn01977_c0), EC 5.3.1.9
   D-glucose-6-phosphate ⇌ beta-D-Glucose 6-phosphate  (cytosol)
   Genes: QQR12115_1

6. D-mannose-6-phosphate aldose-ketose-isomerase (rxn15270_c0), EC 5.3.1.8
   D-mannose-6-phosphate ⇌ 6-O-phosphonato-beta-D-fructofuranose  (cytosol)
   Genes: QQR12916_1

7. alpha-D-Glucose 6-phosphate ketol-isomerase (rxn15364_c0), EC 5.3.1.9
   6-O-phosphonato-alpha-D-glucopyranose ⇌ 6-O-phosphonato-beta-D-fructofuranose  (cytosol)
   Genes: QQR12115_1